Organism: Homo sapiens
Category: Metabolic

Summary:
A triglyceride (TG, triacylglycerol, TAG, or triacylglyceride) is an ester derived from glycerol and three fatty acids. Triglycerides are the main constituents of body fat in humans and other animals, as well as vegetable fat. They are also present in the blood to enable the bidirectional transference of adipose fat and blood glucose from the liver, and are a major component of human skin oils. (Wikipedia) De novo biosynthesis of triglycerides is also known as the phosphatidic acid pathway, and it is mainly associated with the liver and adipose tissue. All membrane-localized enzymes are coloured dark green in the image. First, dihydroxyacetone phosphate (or glycerone phosphate) from glycolysis is used by the cytosolic enzyme glycerol-3-phosphate dehydrogenase [NAD(+)] to synthesize sn-glycerol 3-phosphate. Second, the mitochondrial outer membrane enzyme glycerol-3-phosphate acyltransferase esterifies an acyl-group to the sn-1 position of sn-glycerol 3-phosphate to form 1-acyl-sn-glycerol 3-phosphate (lysophosphatidic acid or LPA). The next three steps are localized to the endoplasmic reticulum membrane. The enzyme 1-acyl-sn-glycerol-3-phosphate acyltransferase converts LPA into phosphatidic acid (1,2-diacyl-sn-glycerol 3-phosphate) by esterifying an acyl-group to the sn-2 position of the glycerol backbone. Next, magnesium-dependent phosphatidate phosphatase catalyzes the conversion of phosphatidic acid into diacylglycerol. Last, the enzyme diacylglycerol O-acyltransferase synthesizes triacylglycerol from diacylglycerol and a fatty acyl-CoA.

Reactions:
1. NADH + Dihydroxyacetone phosphate + Hydrogen Ion => NAD + Glycerol 3-phosphate; catalysed by Glycerol-3-phosphate dehydrogenase [NAD(+)], cytoplasmic (GPD1)
2. Glycerol 3-phosphate + Adrenoyl-CoA => Coenzyme A + LPA(22:4(7Z,10Z,13Z,16Z)/0:0); catalysed by Glycerol-3-phosphate acyltransferase 1, mitochondrial (GPAM)
3. LPA(22:4(7Z,10Z,13Z,16Z)/0:0) + Erucoyl-CoA => Coenzyme A + PA(22:4(7Z,10Z,13Z,16Z)/22:1(13Z)); catalysed by 1-acyl-sn-glycerol-3-phosphate acyltransferase alpha (AGPAT1)
4. Water + PA(22:4(7Z,10Z,13Z,16Z)/22:1(13Z)) => DG(22:4(7Z,10Z,13Z,16Z)/22:1(13Z)/0:0) + Phosphate; catalysed by Phosphatidate phosphatase LPIN1 (LPIN1)
5. Osbondoyl-CoA + DG(22:4(7Z,10Z,13Z,16Z)/22:1(13Z)/0:0) => Coenzyme A + TG(22:4(7Z,10Z,13Z,16Z)/22:1(13Z)/22:5(4Z,7Z,10Z,13Z,16Z)); catalysed by Diacylglycerol O-acyltransferase 1 (DGAT1)

Linked pathways:
Glycolysis via Dihydroxyacetone phosphate

Proteins:
Glycerol-3-phosphate acyltransferase 1, mitochondrial (GPAM, Q9HCL2); Glycerol-3-phosphate dehydrogenase [NAD(+)], cytoplasmic (GPD1, P21695); 1-acyl-sn-glycerol-3-phosphate acyltransferase alpha (AGPAT1, Q99943); Diacylglycerol O-acyltransferase 1 (DGAT1, O75907); Phosphatidate phosphatase LPIN1 (LPIN1, Q14693)

Metabolites:
Adrenoyl-CoA; Coenzyme A; DG(22:4(7Z,10Z,13Z,16Z)/22:1(13Z)/0:0); Dihydroxyacetone phosphate; Erucoyl-CoA; Glycerol 3-phosphate; Hydrogen Ion; LPA(22:4(7Z,10Z,13Z,16Z)/0:0); NAD; NADH; Osbondoyl-CoA; PA(22:4(7Z,10Z,13Z,16Z)/22:1(13Z)); Phosphate; TG(22:4(7Z,10Z,13Z,16Z)/22:1(13Z)/22:5(4Z,7Z,10Z,13Z,16Z)); Water

References:
PMID 18238778, PMID 21873652, PMID 16214399, PMID 8944226, PMID 24549054, PMID 7772607, PMID 14702039, PMID 17974005

Pathway: De Novo Triacylglycerol Biosynthesis TG(22:4(7Z,10Z,13Z,16Z)/22:1(13Z)/22:5(4Z,7Z,10Z,13Z,16Z)) (SMP0025324, PW026199)